Drug metabolism - cytochrome P450 in Lactiplantibacillus plantarum ZJ316
Subsystem of 1284663.3 (emmamglass/PATHGENN), a genome-scale metabolic model of Lactiplantibacillus plantarum ZJ316. It holds 3 reactions and 11 genes.
The model file names no subsystems; reactions are grouped by the subsystem or pathway that their identifiers have in BiGG, VMH, KEGG or MetaCyc, so a group may be only a fragment of its pathway.
The model names genes by KEGG entries, such as btro:FJR70_10400. These are probably homologs, not this organism's own genes.

1. 2-phenyl-1,3-propanediol monocarbamate:NAD+ oxidoreductase, EC 1.1.1.1
   2-Phenyl-1,3-propanediol monocarbamate + NAD <=> 3-Carbamoyl-2-phenylpropionaldehyde + NADH + H+  (cytosol)
   Genes: btro:FJR70_10400 or lpj:JDM1_0090 or wei:EQG49_11970 or lpj:JDM1_1399 or lpj:JDM1_2308 or lpl:lp_1665 or lpt:zj316_0295 or btm:MC28_2655 or lps:LPST_C0068 or lros:LROSL1_0248 or reh:H16_B1699

2. 4-hydroxy-5-phenyltetrahydro-1,3-oxazin-2-one:NAD+ oxidoreductase, EC 1.1.1.1
   4-Hydroxy-5-phenyltetrahydro-1,3-oxazin-2-one + NAD => 5-Phenyl-1,3-oxazinane-2,4-dione + NADH + H+  (cytosol)
   Genes: btro:FJR70_10400 or lpj:JDM1_0090 or wei:EQG49_11970 or lpj:JDM1_1399 or lpj:JDM1_2308 or lpl:lp_1665 or lpt:zj316_0295 or btm:MC28_2655 or lps:LPST_C0068 or lros:LROSL1_0248 or reh:H16_B1699

3. alcophosphamide:NAD+ oxidoreductase, EC 1.1.1.1
   Aldophosphamide + NADH + H+ <=> Alcophosphamide + NAD  (cytosol)
   Genes: btro:FJR70_10400 or lpj:JDM1_0090 or wei:EQG49_11970 or lpj:JDM1_1399 or lpj:JDM1_2308 or lpl:lp_1665 or lpt:zj316_0295 or btm:MC28_2655 or lps:LPST_C0068 or lros:LROSL1_0248 or reh:H16_B1699

Genes: btro:FJR70_10400, lpj:JDM1_0090, wei:EQG49_11970, lpj:JDM1_1399, lpj:JDM1_2308, lpl:lp_1665, lpt:zj316_0295, btm:MC28_2655, lps:LPST_C0068, lros:LROSL1_0248, reh:H16_B1699